EMBL GEMs Clostridium viride DSM 6836: Oxidative Phosphorylation
Organism: Clostridium viride DSM 6836
3 reactions and 3 genes.
The model file names no subsystems; reactions are grouped by the subsystem or pathway that their identifiers have in BiGG, VMH, KEGG or MetaCyc, so a group may be only a fragment of its pathway.

- ATP [cytosol] + H2O [cytosol] + Calcium [extracellular space] → ADP [cytosol] + Calcium [cytosol] + H+ [cytosol] + Phosphate [cytosol]. Calcium transport via ABC system (EC 3.6.3.8), encoded by WP_027095179.1.
- H+ + NADPH + Ubiquinone → NADP+ + Ubiquinol in the cytosol. QRr, encoded by WP_035139218.1.
- H+ + NADPH + Oxidized thioredoxin → NADP+ + Reduced thioredoxin in the cytosol. Thioredoxin reductase (NADPH) (EC 1.8.1.9), encoded by WP_027095064.1.

Genes: WP_027095179.1, WP_035139218.1, WP_027095064.1